# Cardiolipin Biosynthesis CL(10:0/i-12:0/13:0/24:0) (SMP0180142)

Organism: Homo sapiens
Category: Metabolic

## Reactions among these elements
1. Dihydroxyacetone phosphate + NADH => Glycerol 3-phosphate + NAD; catalysed by Glycerol-3-phosphate dehydrogenase [NAD(+)], cytoplasmic (GPD1)
2. Decanoyl-CoA + Glycerol 3-phosphate => Coenzyme A + LysoPA(10:0/0:0); catalysed by Glycerol-3-phosphate acyltransferase (GPAM), glycerol-3-phosphate acyltransferase
3. LysoPA(10:0/0:0) + Isododecanoyl-CoA => Coenzyme A + PA(10:0/i-12:0); catalysed by 1-Acyl-sn-glycerol-3-phosphate acyltransferase epsilon

## Proteins
Glycerol-3-phosphate dehydrogenase [NAD(+)], cytoplasmic (GPD1, P21695); 1-Acyl-sn-glycerol-3-phosphate acyltransferase epsilon (AGPAT5, Q9NUQ2); Phosphatidate cytidylyltransferase 2 (CDS2, O95674); CDP-diacylglycerol--glycerol-3-phosphate 3-phosphatidyltransferase, mitochondrial (PGS1, Q32NB8); Phosphatidylglycerophosphatase and protein-tyrosine phosphatase 1 (PTPMT1, Q8WUK0); Cardiolipin synthase (CRLS1, Q9UJA2); Glycerol-3-phosphate acyltransferase

## Genes in the diagram
GPAM

## Metabolites
Coenzyme A; Cytidine monophosphate; Cytidine triphosphate; Decanoyl-CoA; Dihydroxyacetone phosphate; Glycerol 3-phosphate; Hydrogen Ion; Isododecanoyl-CoA; LysoPA(10:0/0:0); NAD; NADH; PA(10:0/i-12:0); PG(16:0/16:0); Phosphate; Pyrophosphate; Water

## Description
Cardiolipin (CL) is an important component of the inner mitochondrial membrane where it constitutes about 20% of the total lipid composition. It is essential for the optimal function of numerous enzymes that are involved in mitochondrial energy metabolism (Wikipedia). Cardiolipin biosynthesis occurs mainly in the mitochondria, but there also exists an alternative synthesis route for CDP-diacylglycerol that takes place in the endoplasmic reticulum. This second route may supplement this pathway. All membrane-localized enzymes are coloured dark green in the image. First, dihydroxyacetone phosphate (or glycerone phosphate) from glycolysis is used by the cytosolic enzyme glycerol-3-phosphate dehydrogenase [NAD(+)] to synthesize sn-glycerol 3-phosphate. Second, the mitochondrial outer membrane enzyme glycerol-3-phosphate acyltransferase esterifies an acyl-group to the sn-1 position of sn-glycerol 3-phosphate to form 1-acyl-sn-glycerol 3-phosphate (lysophosphatidic acid or LPA). Third, the enzyme 1-acyl-sn-glycerol-3-phosphate acyltransferase converts LPA into phosphatidic acid (PA or 1,2-diacyl-sn-glycerol 3-phosphate) by esterifying an acyl-group to the sn-2 position of the glycerol backbone. PA is then transferred to the inner mitochondrial membrane to continue cardiolipin synthesis. Fourth, magnesium-dependent phosphatidate cytidylyltransferase catalyzes the conversion of PA into CDP-diacylglycerol. Fifth, CDP-diacylglycerol--glycerol-3-phosphate 3-phosphatidyltransferase synthesizes phosphatidylglycerophosphate (PGP). Sixth, phosphatidylglycerophosphatase and protein-tyrosine phosphatase dephosphorylates PGP to form phosphatidylglycerol (PG). Last, cardiolipin synthase catalyzes the synthesis of cardiolipin by transferring a phosphatidyl group from a second CDP-diacylglycerol to PG. It requires a divalent metal cation cofactor.

## References
PMID 16678169, PMID 21173190, PMID 22409430, PMID 18238778, PMID 16460752, PMID 24549054, PMID 7772607, PMID 14702039, PMID 17974005